Citrate cycle (TCA cycle) in Paenibacillus odorifer
Subsystem of 189426.0 (lanl/friendlyNets), a genome-scale metabolic model of Paenibacillus odorifer. It holds 11 reactions and 10 genes.
The model file names no subsystems; reactions are grouped by the subsystem or pathway that their identifiers have in BiGG, VMH, KEGG or MetaCyc, so a group may be only a fragment of its pathway.

1. (S)-malate:NAD+ oxidoreductase, EC 1.1.1.299, 1.1.1.37
   NAD + L-Malate <-> NADH + Oxaloacetate + H+  (cytosol)
   Genes: AIQ73455.1

2. acetyl-CoA:oxaloacetate C-acetyltransferase (thioester-hydrolysing), EC 2.3.3.1, 2.3.3.16, 2.3.3.3
   H2O + Acetyl-CoA + Oxaloacetate -> CoA + H+ + Citrate  (cytosol)
   Genes: AIQ73453.1

3. citrate hydro-lyase (cis-aconitate-forming), EC 4.2.1.3, 4.2.1.4
   Citrate <-> H2O + cis-Aconitate  (cytosol)
   Genes: AIQ72338.1

4. isocitrate hydro-lyase (cis-aconitate-forming), EC 4.2.1.3
   Isocitrate <-> cis-Aconitate + H2O  (cytosol)
   Genes: AIQ72338.1

5. Succinate:CoA ligase (ADP-forming), EC 6.2.1.5
   ATP + CoA + Succinate -> ADP + Phosphate + Succinyl-CoA  (cytosol)
   Genes: AIQ75096.1 and (AIQ75097.1 or AIQ72691.1)

6. succinyl-CoA:enzyme N6-(dihydrolipoyl)lysine S-succinyltransferase, EC 2.3.1.61
   Succinyl-CoA + Dihydrolipoamide <-> CoA + S-Succinyldihydrolipoamide  (cytosol)
   Genes: AIQ72123.1

7. 3-Carboxy-1-hydroxypropyl-ThPP:lipoamde, EC 1.2.4.2
   3-Carboxy-1-hydroxypropyl-ThPP + Lipoamide <-> S-Succinyldihydrolipoamide + TPP  (cytosol)
   Genes: AIQ72124.1

8. 2-Oxoglutarate:Thiamin diphosphate 2-oxidoreductase(decarboxylating, EC 1.2.4.2
   2-Oxoglutarate + TPP + H+ -> CO2 + 3-Carboxy-1-hydroxypropyl-ThPP  (cytosol)
   Genes: AIQ72124.1

9. (S)-malate hydro-lyase (fumarate-forming), EC 4.2.1.2
   L-Malate <-> H2O + Fumarate  (cytosol)
   Genes: AIQ73466.1

10. Isocitrate:NADP+ oxidoreductase (decarboxylating), EC 1.1.1.42
   Isocitrate + NADP <-> NADPH + H+ + Oxalosuccinate  (cytosol)
   Genes: AIQ73454.1

11. oxalosuccinate carboxy-lyase (2-oxoglutarate-forming), EC 1.1.1.42, 4.1.1.-
   Oxalosuccinate + H+ -> 2-Oxoglutarate + CO2  (cytosol)
   Genes: AIQ73454.1

Genes: AIQ73454.1, AIQ72124.1, AIQ72123.1, AIQ73455.1, AIQ75096.1, AIQ75097.1, AIQ72691.1, AIQ73466.1, AIQ72338.1, AIQ73453.1